Dioxin degradation in Clostridium kluyveri (strain NBRC 12016)
Subsystem of Path2Models BMID000000141050, a genome-scale metabolic model of Clostridium kluyveri (strain NBRC 12016). It holds 2 reactions and 4 genes.
The model assigns no subsystems; reactions are grouped by the KEGG pathway of their KEGG reaction, so a group may be only a fragment of its pathway. Arrows are two-way because the pipeline did not curate directions.

- H(+) + NADH(2-) + acetyl-CoA(4-) <-> CoA + acetaldehyde + NAD(+) in the intracellular. acetaldehyde:NAD+ oxidoreductase (CoA-acetylating) (EC 1.2.1.10), encoded by CKR_1499 or CKR_2663 or MetaCyc_GJNQ_1544_MONOMER.
- (3E)-2-oxohex-3-enedioate <-> (3E)-2-oxohex-3-enedioate in the intracellular. R03966 (EC 5.3.2.-, 5.3.2.6), encoded by CKR_2539.